One subsystem of AGORA2 Escherichia coli 10 0869, a genome-scale metabolic model of Escherichia coli 10 0869, version 2.01: 4 reactions and 8 genes.

reaction | equation | compartment | EC | gene rule | PMID
geranyl-diphosphate diphosphate-lyase [(3R)-linalool-forming] | Geranyl diphosphate + Water ⇌ (3R)-Linalool + Diphosphate | cytosol | - | BC20_RS19740 or WP_000424181.1 | -
geranial:NAD+ oxidoreductase | Water + Nicotinamide adenine dinucleotide + trans-Citral ⇌ Geranic acid + 2 proton + Nicotinamide adenine dinucleotide - reduced | cytosol | - | BC20_RS05545 or WP_000799956.1 | -
3-hydroxy-5-methylhex-4-enoyl-CoA:NAD+ oxidoreductase | 3-Hydroxy-5-methylhex-4-enoyl-CoA + Nicotinamide adenine dinucleotide ⇌ 5-Methyl-3-oxo-4-hexenoyl-CoA + proton + Nicotinamide adenine dinucleotide - reduced | cytosol | - | BC20_RS03245 or BC20_RS10565 | -
3-hydroxy-3-(4-methylpent-3-en-1-yl)glutaryl-CoA acetate-lyase | 3-Hydroxy-3-(4-methylpent-3-en-1-yl)glutaryl-CoA ⇌ 7-Methyl-3-oxo-6-octenoyl-CoA + Acetate | cytosol | - | WP_000224714.1 or BC20_RS06410 | -

Genes: BC20_RS19740, WP_000424181.1, BC20_RS05545, WP_000799956.1, BC20_RS03245, BC20_RS10565, WP_000224714.1, BC20_RS06410

Subsystem: Geraniol degradation